beta-Alanine metabolism in Pseudomonas japonica
Subsystem of 256466.0 (lanl/friendlyNets), a genome-scale metabolic model of Pseudomonas japonica. It holds 4 reactions and 23 genes.
The model file names no subsystems; reactions are grouped by the subsystem or pathway that their identifiers have in BiGG, VMH, KEGG or MetaCyc, so a group may be only a fragment of its pathway.

1. 3-Oxopropanoate:NAD+ oxidoreductase (decarboxylating, CoA-acetylating), EC 1.2.1.18, 1.2.1.27
   3-Oxopropanoate + NAD + CoA ⇌ NADH + CO2 + Acetyl-CoA  (cytosol)
   Genes: SNT09270.1

2. L-Alanine:3-oxopropanoate aminotransferase, EC 2.6.1.18
   L-Alanine + 3-Oxopropanoate ⇌ Pyruvate + beta-Alanine  (cytosol)
   Genes: SNT00014.1 or SNT05350.1 or SNS17695.1

3. 3-aminopropanal:NAD+ oxidoreductase, EC 1.2.1.-, 1.2.1.19, 1.2.1.3
   NADH + 2 H+ + beta-Alanine ⇌ 3-Aminopropanal + H2O + NAD  (cytosol)
   Genes: SNT09804.1 or SNT12514.1 or SNS87767.1 or SNS04341.1 or SNS47448.1 or SNS69333.1 or SNS41437.1 or SNS04035.1 or SNT33387.1 or SNR92143.1 or SNS63252.1 or SNS13320.1 or SNT21191.1 or SNS85197.1 or SNT18493.1 or SNT33714.1 or SNS18970.1 or SNS49560.1

4. (R)-Pantoate:beta-alanine ligase (AMP-forming), EC 6.3.2.1
   ATP + beta-Alanine + Pantoate → PPi + AMP + 2 H+ + PAN  (cytosol)
   Genes: SNS38119.1

Genes: SNT09270.1, SNT00014.1, SNT05350.1, SNS17695.1, SNT09804.1, SNT12514.1, SNS87767.1, SNS04341.1, SNS47448.1, SNS69333.1, SNS41437.1, SNS04035.1, SNT33387.1, SNR92143.1, SNS63252.1, SNS13320.1, SNT21191.1, SNS85197.1, SNT18493.1, SNT33714.1, SNS18970.1, SNS49560.1, SNS38119.1